Phenylpropanoid biosynthesis in Salmonella enterica subsp enterica serovar Typhimurium str STm2
Subsystem of AGORA2 Salmonella enterica subsp enterica serovar Typhimurium str STm2, a genome-scale metabolic model of Salmonella enterica subsp enterica serovar Typhimurium str STm2, version 2.01. It holds 4 reactions and 2 genes.

1. Coniferyl aldehyde:NADP oxidoreductase
   Coniferaldehyde + H2O + NADP+ ⇌ Ferulate + 2 H+ + NADPH  (cytosol)
   Genes: B572_RS05565 or WP_000173208.1

2. Coniferyl aldehyde:NAD oxidoreductase
   Coniferaldehyde + H2O + NAD+ ⇌ Ferulate + 2 H+ + NADH  (cytosol)
   Genes: WP_000173208.1 or B572_RS05565

3. sinapoyl aldehyde:NADP oxidoreductase
   H2O + NADP+ + Sinapaldehyde ⇌ 2 H+ + NADPH + Sinapate  (cytosol)
   Genes: WP_000173208.1 or B572_RS05565

4. sinapoyl aldehyde:NAD oxidoreductase
   H2O + NAD+ + Sinapaldehyde ⇌ 2 H+ + NADH + Sinapate  (cytosol)
   Genes: WP_000173208.1 or B572_RS05565